One subsystem of ecModel (SysBioChalmers/EnzymeConstrained_humanModels), a genome-scale metabolic model of Homo sapiens: 136 reactions and 35 genes.

1. HMR_4191, EC 4.1.1.19
   arginine + H+ → agmatine + CO2  (mitochondria)
   Genes: AZIN2

2. (No1)
   arginine [cytosol] + H2O [cytosol] + 2.4539e-07 prot_P78540 [extracellular] → ornithine [cytosol] + urea [cytosol]
   Genes: ARG2

3. (No1)
   H+ [cytosol] + ornithine [cytosol] + 3.5704e-06 prot_P11926 [extracellular] → CO2 [cytosol] + putrescine [cytosol]
   Genes: ODC1

4. (No1)
   putrescine [cytosol] + S-adenosylmethioninamine [cytosol] + 0.0001462 prot_P19623 [extracellular] → 5-methylthioadenosine [cytosol] + H+ [cytosol] + spermidine [cytosol]
   Genes: SRM

5. (No1)
   5-methylthioadenosine [cytosol] + Pi [cytosol] + 4.7081e-05 prot_Q13126 [extracellular] → adenine [cytosol] + methylthioribose-1p [cytosol]
   Genes: MTAP

6. (arm)
   S-adenosylmethioninamine + spermidine → pmet_HMR_4077  (cytosol)
   Genes: SMS or SRM

7. (No1)
   pmet_HMR_4077 [cytosol] + 8.6806e-06 prot_P52788 [extracellular] → 5-methylthioadenosine [cytosol] + H+ [cytosol] + spermine [cytosol]
   Genes: SMS

8. (reversible) (arm)
   acetyl-CoA + spermine → pmet_HMR_6929_REV  (cytosol)
   Genes: SAT1 or SAT2

9. (reversible) (No1)
   5.5556e-05 prot_P21673 [extracellular] + pmet_HMR_6929_REV [cytosol] → CoA [cytosol] + H+ [cytosol] + N1-acetylspermine [cytosol]
   Genes: SAT1

10. (reversible)
   acetyl-CoA + N1-acetylspermine → CoA + H+ + N1,N12-diacetylspermine  (cytosol)

11. HMR_6956
   CoA + H+ + N1,N12-diacetylspermine → acetyl-CoA + N1-acetylspermine  (cytosol)

12. (arm)
   acetyl-CoA + putrescine → pmet_HMR_8603  (cytosol)
   Genes: SAT1 or SAT2

13. (No1)
   0.00032375 prot_P21673 [extracellular] + pmet_HMR_8603 [cytosol] → CoA [cytosol] + H+ [cytosol] + N-acetylputrescine [cytosol]
   Genes: SAT1

14. (No1)
   H2O [cytosol] + N-acetylputrescine [cytosol] + O2 [cytosol] + 5.144e-05 prot_P21397 [extracellular] → H+ [cytosol] + H2O2 [cytosol] + N4-acetylaminobutanal [cytosol] + NH3 [cytosol]
   Genes: MAOA

15. (arm)
   H2O + N4-acetylaminobutanal + NAD+ → pmet_HMR_8605  (cytosol)
   Genes: ALDH3A2 or ALDH2 or ALDH1B1 or ALDH9A1 or ALDH7A1

16. (No1)
   7.9365e-05 prot_P51648 [extracellular] + pmet_HMR_8605 [cytosol] → 4-acetamidobutanoate [cytosol] + 2 H+ [cytosol] + NADH [cytosol]
   Genes: ALDH3A2

17. (No2)
   7.9365e-05 prot_P05091 [extracellular] + pmet_HMR_8605 [cytosol] → 4-acetamidobutanoate [cytosol] + 2 H+ [cytosol] + NADH [cytosol]
   Genes: ALDH2

18. (No3)
   7.9365e-05 prot_P30837 [extracellular] + pmet_HMR_8605 [cytosol] → 4-acetamidobutanoate [cytosol] + 2 H+ [cytosol] + NADH [cytosol]
   Genes: ALDH1B1

19. (No4)
   7.9365e-05 prot_P49189 [extracellular] + pmet_HMR_8605 [cytosol] → 4-acetamidobutanoate [cytosol] + 2 H+ [cytosol] + NADH [cytosol]
   Genes: ALDH9A1

20. (No5)
   7.9365e-05 prot_P49419 [extracellular] + pmet_HMR_8605 [cytosol] → 4-acetamidobutanoate [cytosol] + 2 H+ [cytosol] + NADH [cytosol]
   Genes: ALDH7A1

21. (No2)
   0.00032375 prot_Q96F10 [extracellular] + pmet_HMR_8603 [cytosol] → CoA [cytosol] + H+ [cytosol] + N-acetylputrescine [cytosol]
   Genes: SAT2

22. (reversible) (arm)
   acetyl-CoA + spermidine → pmet_HMR_6938_REV  (cytosol)
   Genes: SAT1 or SAT2

23. (reversible) (No1)
   3.1928e-05 prot_P21673 [extracellular] + pmet_HMR_6938_REV [cytosol] → CoA [cytosol] + H+ [cytosol] + N1-acetylspermidine [cytosol]
   Genes: SAT1

24. (arm)
   CoA + H+ + N1-acetylspermidine → pmet_HMR_6938  (cytosol)
   Genes: SAT1 or SAT2

25. (No1)
   4.9383e-06 prot_P21673 [extracellular] + pmet_HMR_6938 [cytosol] → acetyl-CoA [cytosol] + spermidine [cytosol]
   Genes: SAT1

26. (reversible) (No1)
   NAD+ [cytosol] + spermidine [cytosol] + 0.018519 prot_P49366 [extracellular] → dehydrospermidine [cytosol] + H+ [cytosol] + NADH [cytosol]
   Genes: DHPS

27. (No1)
   dehydrospermidine [cytosol] + H+ [cytosol] + NADH [cytosol] + 0.005848 prot_P49366 [extracellular] → NAD+ [cytosol] + spermidine [cytosol]
   Genes: DHPS

28. (reversible) (No1)
   dehydrospermidine [cytosol] + 0.005848 prot_P49366 [extracellular] → 1,3-diaminopropane [cytosol] + 1-pyrroline [cytosol]
   Genes: DHPS

29. (No1)
   1,3-diaminopropane [cytosol] + 1-pyrroline [cytosol] + 0.005848 prot_P49366 [extracellular] → dehydrospermidine [cytosol]
   Genes: DHPS

30. (No2)
   4.9383e-06 prot_Q96F10 [extracellular] + pmet_HMR_6938 [cytosol] → acetyl-CoA [cytosol] + spermidine [cytosol]
   Genes: SAT2

31. (arm)
   H2O + N1-acetylspermidine + O2 → pmet_HMR_6961  (cytosol)
   Genes: SMOX or PAOX

32. (No1)
   4.0611e-07 prot_Q9NWM0 [extracellular] + pmet_HMR_6961 [cytosol] → acetamidopropanal [cytosol] + H2O2 [cytosol] + putrescine [cytosol]
   Genes: SMOX

33. (No2)
   1.8519e-05 prot_Q6QHF9 [extracellular] + pmet_HMR_6961 [cytosol] → acetamidopropanal [cytosol] + H2O2 [cytosol] + putrescine [cytosol]
   Genes: PAOX

34. (reversible) (No2)
   3.1928e-05 prot_Q96F10 [extracellular] + pmet_HMR_6938_REV [cytosol] → CoA [cytosol] + H+ [cytosol] + N1-acetylspermidine [cytosol]
   Genes: SAT2

35. (arm)
   CoA + H+ + N1-acetylspermine → pmet_HMR_6929  (cytosol)
   Genes: SAT1 or SAT2

36. (No1)
   0.0023148 prot_P21673 [extracellular] + pmet_HMR_6929 [cytosol] → acetyl-CoA [cytosol] + spermine [cytosol]
   Genes: SAT1

37. (No2)
   0.0023148 prot_Q96F10 [extracellular] + pmet_HMR_6929 [cytosol] → acetyl-CoA [cytosol] + spermine [cytosol]
   Genes: SAT2

38. (arm)
   H2O + N1-acetylspermine + O2 → pmet_HMR_6958  (cytosol)
   Genes: SMOX or PAOX

39. (No1)
   pmet_HMR_6958 [cytosol] + 0.00099206 prot_Q9NWM0 [extracellular] → acetamidopropanal [cytosol] + H2O2 [cytosol] + spermidine [cytosol]
   Genes: SMOX

40. (No2)
   pmet_HMR_6958 [cytosol] + 8.7627e-06 prot_Q6QHF9 [extracellular] → acetamidopropanal [cytosol] + H2O2 [cytosol] + spermidine [cytosol]
   Genes: PAOX

41. (arm)
   H2O + N1,N12-diacetylspermine + O2 → pmet_HMR_6963  (cytosol)
   Genes: SMOX or PAOX

42. (No1)
   3.6792e-05 prot_Q9NWM0 [extracellular] + pmet_HMR_6963 [cytosol] → acetamidopropanal [cytosol] + H2O2 [cytosol] + N1-acetylspermidine [cytosol]
   Genes: SMOX

43. (No2)
   8.7627e-06 prot_Q6QHF9 [extracellular] + pmet_HMR_6963 [cytosol] → acetamidopropanal [cytosol] + H2O2 [cytosol] + N1-acetylspermidine [cytosol]
   Genes: PAOX

44. (reversible) (No2)
   5.5556e-05 prot_Q96F10 [extracellular] + pmet_HMR_6929_REV [cytosol] → CoA [cytosol] + H+ [cytosol] + N1-acetylspermine [cytosol]
   Genes: SAT2

45. (No2)
   0.0001462 prot_P19623 [extracellular] + pmet_HMR_4077 [cytosol] → 5-methylthioadenosine [cytosol] + H+ [cytosol] + spermine [cytosol]
   Genes: SRM

46. (reversible) (No1)
   acetate [cytosol] + ornithine [cytosol] + 1.5694e-06 prot_Q03154 [extracellular] → H2O [cytosol] + N-acetylornithine [cytosol]
   Genes: ACY1

47. (No1)
   H2O [cytosol] + N-acetylornithine [cytosol] + 1.5694e-06 prot_Q03154 [extracellular] → acetate [cytosol] + ornithine [cytosol]
   Genes: ACY1

48. (No1)
   CO2 [mitochondria] + H2O [mitochondria] + 6.6138e-11 prot_Q9Y2D0 [extracellular] → H+ [mitochondria] + HCO3- [mitochondria]
   Genes: CA5B

49. (No1)
   H+ [cytosol] + SAM [cytosol] + 1.0265e-06 prot_P17707 [extracellular] → CO2 [cytosol] + S-adenosylmethioninamine [cytosol]
   Genes: AMD1

50. (No1)
   H+ + ornithine + 3.5704e-06 prot_P11926 → CO2 + putrescine  (extracellular)
   Genes: ODC1

51. (No1)
   arginine [mitochondria] + H2O [mitochondria] + 2.4539e-07 prot_P78540 [extracellular] → ornithine [mitochondria] + urea [mitochondria]
   Genes: ARG2

52. (No1)
   AKG [mitochondria] + ornithine [mitochondria] + 2.8534e-06 prot_P04181 [extracellular] → glutamate [mitochondria] + L-glutamate 5-semialdehyde [mitochondria]
   Genes: OAT

53. (No1)
   glutamate [mitochondria] + 2 H+ [mitochondria] + NADH [mitochondria] + 2.3148e-05 prot_P30038 [extracellular] → H2O [mitochondria] + L-glutamate 5-semialdehyde [mitochondria] + NAD+ [mitochondria]
   Genes: ALDH4A1

54. (reversible) (No1)
   H2O [mitochondria] + L-glutamate 5-semialdehyde [mitochondria] + NAD+ [mitochondria] + 2.3148e-05 prot_P30038 [extracellular] → glutamate [mitochondria] + 2 H+ [mitochondria] + NADH [mitochondria]
   Genes: ALDH4A1

55. (No1)
   ATP [mitochondria] + glutamate [mitochondria] + 3.1271e-06 prot_P54886 [extracellular] → ADP [mitochondria] + glutamyl-5-phosphate [mitochondria]
   Genes: ALDH18A1

56. (No1)
   glutamyl-5-phosphate [mitochondria] + H+ [mitochondria] + NADPH [mitochondria] + 3.1271e-06 prot_P54886 [extracellular] → L-glutamate 5-semialdehyde [mitochondria] + NADP+ [mitochondria] + Pi [mitochondria]
   Genes: ALDH18A1

57. (reversible) (No1)
   glutamate [mitochondria] + L-glutamate 5-semialdehyde [mitochondria] + 2.8534e-06 prot_P04181 [extracellular] → AKG [mitochondria] + ornithine [mitochondria]
   Genes: OAT

58. (arm)
   AKG + O2 + proline → pmet_HMR_4777  (mitochondria)
   Genes: P4HA2 or P4HA1

59. (No1)
   3.5613e-05 prot_O15460 [extracellular] + pmet_HMR_4777 [mitochondria] → CO2 [mitochondria] + succinate [mitochondria] + trans-4-hydroxy-L-proline [mitochondria]
   Genes: P4HA2

60. (arm)
   NAD+ + trans-4-hydroxy-L-proline → pmet_HMR_4779  (mitochondria)
   Genes: PYCR3 or PYCR2 or PYCR1

61. (No1)
   1.2742e-06 prot_Q53H96 [extracellular] + pmet_HMR_4779 [mitochondria] → 2 H+ [mitochondria] + L-1-pyrroline-3-hydroxy-5-carboxylate [mitochondria] + NADH [mitochondria]
   Genes: PYCR3

62. (No1)
   2 H2O [mitochondria] + L-1-pyrroline-3-hydroxy-5-carboxylate [mitochondria] + NAD+ [mitochondria] + 2.3148e-05 prot_P30038 [extracellular] → H+ [mitochondria] + L-erythro-4-hydroxyglutamate [mitochondria] + NADH [mitochondria]
   Genes: ALDH4A1

63. (arm)
   AKG + L-erythro-4-hydroxyglutamate → pmet_HMR_4786  (mitochondria)
   Genes: GOT1 or GOT2

64. (No1)
   8.6266e-07 prot_P17174 [extracellular] + pmet_HMR_4786 [mitochondria] → 4-hydroxy-2-oxoglutarate [mitochondria] + glutamate [mitochondria]
   Genes: GOT1

65. (No1)
   4-hydroxy-2-oxoglutarate [mitochondria] + 4.5537e-05 prot_Q86XE5 [extracellular] → glyoxalate [mitochondria] + pyruvate [mitochondria]
   Genes: HOGA1

66. (No2)
   6.3131e-07 prot_P00505 [extracellular] + pmet_HMR_4786 [mitochondria] → 4-hydroxy-2-oxoglutarate [mitochondria] + glutamate [mitochondria]
   Genes: GOT2

67. (No1)
   2 H+ [mitochondria] + L-erythro-4-hydroxyglutamate [mitochondria] + NADH [mitochondria] + 2.3148e-05 prot_P30038 [extracellular] → H2O [mitochondria] + L-4-hydroxyglutamate semialdehyde [mitochondria] + NAD+ [mitochondria]
   Genes: ALDH4A1

68. (reversible) (No1)
   L-4-hydroxyglutamate semialdehyde [mitochondria] + 2.3148e-05 prot_P30038 [extracellular] → H+ [mitochondria] + H2O [mitochondria] + L-1-pyrroline-3-hydroxy-5-carboxylate [mitochondria]
   Genes: ALDH4A1

69. (No1)
   2 H2O [mitochondria] + L-1-pyrroline-3-hydroxy-5-carboxylate [mitochondria] + NADP+ [mitochondria] + 9.2593e-05 prot_P30038 [extracellular] → H+ [mitochondria] + L-erythro-4-hydroxyglutamate [mitochondria] + NADPH [mitochondria]
   Genes: ALDH4A1

70. (No1)
   L-erythro-4-hydroxyglutamate [mitochondria] + OAA [mitochondria] + 6.3131e-07 prot_P00505 [extracellular] → 4-hydroxy-2-oxoglutarate [mitochondria] + aspartate [mitochondria]
   Genes: GOT2

71. (No1)
   H+ [mitochondria] + H2O [mitochondria] + L-1-pyrroline-3-hydroxy-5-carboxylate [mitochondria] + 2.3148e-05 prot_P30038 [extracellular] → L-4-hydroxyglutamate semialdehyde [mitochondria]
   Genes: ALDH4A1

72. (reversible) (No1)
   H2O [mitochondria] + L-4-hydroxyglutamate semialdehyde [mitochondria] + NAD+ [mitochondria] + 2.3148e-05 prot_P30038 [extracellular] → 2 H+ [mitochondria] + L-erythro-4-hydroxyglutamate [mitochondria] + NADH [mitochondria]
   Genes: ALDH4A1

73. (No2)
   1.2742e-06 prot_Q96C36 [extracellular] + pmet_HMR_4779 [mitochondria] → 2 H+ [mitochondria] + L-1-pyrroline-3-hydroxy-5-carboxylate [mitochondria] + NADH [mitochondria]
   Genes: PYCR2

74. (No3)
   1.2742e-06 prot_P32322 [extracellular] + pmet_HMR_4779 [mitochondria] → 2 H+ [mitochondria] + L-1-pyrroline-3-hydroxy-5-carboxylate [mitochondria] + NADH [mitochondria]
   Genes: PYCR1

75. (arm)
   NADP+ + trans-4-hydroxy-L-proline → pmet_HMR_4781  (mitochondria)
   Genes: PYCR3 or PYCR2 or PYCR1

76. (No1)
   5.0505e-06 prot_Q53H96 [extracellular] + pmet_HMR_4781 [mitochondria] → 2 H+ [mitochondria] + L-1-pyrroline-3-hydroxy-5-carboxylate [mitochondria] + NADPH [mitochondria]
   Genes: PYCR3

77. (No2)
   5.0505e-06 prot_Q96C36 [extracellular] + pmet_HMR_4781 [mitochondria] → 2 H+ [mitochondria] + L-1-pyrroline-3-hydroxy-5-carboxylate [mitochondria] + NADPH [mitochondria]
   Genes: PYCR2

78. (No3)
   5.0505e-06 prot_P32322 [extracellular] + pmet_HMR_4781 [mitochondria] → 2 H+ [mitochondria] + L-1-pyrroline-3-hydroxy-5-carboxylate [mitochondria] + NADPH [mitochondria]
   Genes: PYCR1

79. (No2)
   3.5613e-05 prot_P13674 [extracellular] + pmet_HMR_4777 [mitochondria] → CO2 [mitochondria] + succinate [mitochondria] + trans-4-hydroxy-L-proline [mitochondria]
   Genes: P4HA1

80. (reversible) (No1)
   L-glutamate 5-semialdehyde [mitochondria] + 3.9683e-05 prot_P30038 [extracellular] → 1-pyrroline-5-carboxylate [mitochondria] + H+ [mitochondria] + H2O [mitochondria]
   Genes: ALDH4A1

81. (No1)
   1-pyrroline-5-carboxylate [mitochondria] + H+ [mitochondria] + H2O [mitochondria] + 0.00018519 prot_P30038 [extracellular] → L-glutamate 5-semialdehyde [mitochondria]
   Genes: ALDH4A1

82. (arm)
   1-pyrroline-5-carboxylate + 2 H+ + NADH → pmet_HMR_3837  (mitochondria)
   Genes: PYCR3 or PYCR2 or PYCR1

83. (No1)
   1.2742e-06 prot_Q53H96 [extracellular] + pmet_HMR_3837 [mitochondria] → NAD+ [mitochondria] + proline [mitochondria]
   Genes: PYCR3

84. (No2)
   1.2742e-06 prot_Q96C36 [extracellular] + pmet_HMR_3837 [mitochondria] → NAD+ [mitochondria] + proline [mitochondria]
   Genes: PYCR2

85. (No3)
   1.2742e-06 prot_P32322 [extracellular] + pmet_HMR_3837 [mitochondria] → NAD+ [mitochondria] + proline [mitochondria]
   Genes: PYCR1

86. (arm)
   1-pyrroline-5-carboxylate + 2 H+ + NADPH → pmet_HMR_8609  (mitochondria)
   Genes: PYCR3 or PYCR2 or PYCR1

87. (No1)
   3.7538e-06 prot_Q53H96 [extracellular] + pmet_HMR_8609 [mitochondria] → NADP+ [mitochondria] + proline [mitochondria]
   Genes: PYCR3

88. (No2)
   3.7538e-06 prot_Q96C36 [extracellular] + pmet_HMR_8609 [mitochondria] → NADP+ [mitochondria] + proline [mitochondria]
   Genes: PYCR2

89. (No3)
   3.7538e-06 prot_P32322 [extracellular] + pmet_HMR_8609 [mitochondria] → NADP+ [mitochondria] + proline [mitochondria]
   Genes: PYCR1

90. HMR_6957
   CoA + H+ + N1,N12-diacetylspermine → acetyl-CoA + N1-acetylspermine  (peroxisome)

91. (reversible)
   acetyl-CoA + N1-acetylspermine → CoA + H+ + N1,N12-diacetylspermine  (peroxisome)

92. (arm)
   H2O + N1,N12-diacetylspermine + O2 → pmet_HMR_6964  (peroxisome)
   Genes: SMOX or PAOX

93. (No1)
   3.6792e-05 prot_Q9NWM0 [extracellular] + pmet_HMR_6964 [peroxisome] → acetamidopropanal [peroxisome] + H2O2 [peroxisome] + N1-acetylspermidine [peroxisome]
   Genes: SMOX

94. (arm)
   CoA + H+ + N1-acetylspermidine → pmet_HMR_6939  (peroxisome)
   Genes: SAT1 or SAT2

95. (No1)
   4.9383e-06 prot_P21673 [extracellular] + pmet_HMR_6939 [peroxisome] → acetyl-CoA [peroxisome] + spermidine [peroxisome]
   Genes: SAT1

96. (reversible) (arm)
   acetyl-CoA + spermine → pmet_HMR_6930_REV  (peroxisome)
   Genes: SAT1 or SAT2

97. (reversible) (No1)
   5.5556e-05 prot_P21673 [extracellular] + pmet_HMR_6930_REV [peroxisome] → CoA [peroxisome] + H+ [peroxisome] + N1-acetylspermine [peroxisome]
   Genes: SAT1

98. (arm)
   CoA + H+ + N1-acetylspermine → pmet_HMR_6930  (peroxisome)
   Genes: SAT1 or SAT2

99. (No1)
   0.0023148 prot_P21673 [extracellular] + pmet_HMR_6930 [peroxisome] → acetyl-CoA [peroxisome] + spermine [peroxisome]
   Genes: SAT1

100. (reversible) (arm)
   acetyl-CoA + spermidine → pmet_HMR_6939_REV  (peroxisome)
   Genes: SAT1 or SAT2

101. (reversible) (No1)
   3.1928e-05 prot_P21673 [extracellular] + pmet_HMR_6939_REV [peroxisome] → CoA [peroxisome] + H+ [peroxisome] + N1-acetylspermidine [peroxisome]
   Genes: SAT1

102. (reversible) (No2)
   3.1928e-05 prot_Q96F10 [extracellular] + pmet_HMR_6939_REV [peroxisome] → CoA [peroxisome] + H+ [peroxisome] + N1-acetylspermidine [peroxisome]
   Genes: SAT2

103. (No2)
   0.0023148 prot_Q96F10 [extracellular] + pmet_HMR_6930 [peroxisome] → acetyl-CoA [peroxisome] + spermine [peroxisome]
   Genes: SAT2

104. (arm)
   H2O + N1-acetylspermine + O2 → pmet_HMR_6959  (peroxisome)
   Genes: SMOX or PAOX

105. (No1)
   0.00099206 prot_Q9NWM0 [extracellular] + pmet_HMR_6959 [peroxisome] → acetamidopropanal [peroxisome] + H2O2 [peroxisome] + spermidine [peroxisome]
   Genes: SMOX

106. (No2)
   8.7627e-06 prot_Q6QHF9 [extracellular] + pmet_HMR_6959 [peroxisome] → acetamidopropanal [peroxisome] + H2O2 [peroxisome] + spermidine [peroxisome]
   Genes: PAOX

107. (reversible) (No2)
   5.5556e-05 prot_Q96F10 [extracellular] + pmet_HMR_6930_REV [peroxisome] → CoA [peroxisome] + H+ [peroxisome] + N1-acetylspermine [peroxisome]
   Genes: SAT2

108. (No2)
   4.9383e-06 prot_Q96F10 [extracellular] + pmet_HMR_6939 [peroxisome] → acetyl-CoA [peroxisome] + spermidine [peroxisome]
   Genes: SAT2

109. (No2)
   8.7627e-06 prot_Q6QHF9 [extracellular] + pmet_HMR_6964 [peroxisome] → acetamidopropanal [peroxisome] + H2O2 [peroxisome] + N1-acetylspermidine [peroxisome]
   Genes: PAOX

110. (No1)
   1-pyrroline-5-carboxylate [cytosol] + H+ [cytosol] + H2O [cytosol] + 0.00018519 prot_P30038 [extracellular] → L-glutamate 5-semialdehyde [cytosol]
   Genes: ALDH4A1

111. (reversible) (No1)
   L-glutamate 5-semialdehyde [cytosol] + 3.9683e-05 prot_P30038 [extracellular] → 1-pyrroline-5-carboxylate [cytosol] + H+ [cytosol] + H2O [cytosol]
   Genes: ALDH4A1

112. (arm)
   1-pyrroline-5-carboxylate + 2 H+ + NADPH → pmet_HMR_3833  (cytosol)
   Genes: PYCR3 or PYCR2 or PYCR1

113. (No1)
   pmet_HMR_3833 [cytosol] + 3.7538e-06 prot_Q53H96 [extracellular] → NADP+ [cytosol] + proline [cytosol]
   Genes: PYCR3

114. (arm)
   AKG + O2 + proline → pmet_HMR_4776  (cytosol)
   Genes: P4HA2 or P4HA1

115. (No1)
   pmet_HMR_4776 [cytosol] + 3.5613e-05 prot_O15460 [extracellular] → CO2 [cytosol] + succinate [cytosol] + trans-4-hydroxy-L-proline [cytosol]
   Genes: P4HA2

116. (arm)
   NAD+ + trans-4-hydroxy-L-proline → pmet_HMR_4778  (cytosol)
   Genes: PYCR3 or PYCR2 or PYCR1

117. (No1)
   1.2742e-06 prot_Q53H96 [extracellular] + pmet_HMR_4778 [cytosol] → 2 H+ [cytosol] + L-1-pyrroline-3-hydroxy-5-carboxylate [cytosol] + NADH [cytosol]
   Genes: PYCR3

118. (No2)
   1.2742e-06 prot_Q96C36 [extracellular] + pmet_HMR_4778 [cytosol] → 2 H+ [cytosol] + L-1-pyrroline-3-hydroxy-5-carboxylate [cytosol] + NADH [cytosol]
   Genes: PYCR2

119. (No3)
   1.2742e-06 prot_P32322 [extracellular] + pmet_HMR_4778 [cytosol] → 2 H+ [cytosol] + L-1-pyrroline-3-hydroxy-5-carboxylate [cytosol] + NADH [cytosol]
   Genes: PYCR1

120. (arm)
   NADP+ + trans-4-hydroxy-L-proline → pmet_HMR_4780  (cytosol)
   Genes: PYCR3 or PYCR2 or PYCR1

121. (No1)
   5.0505e-06 prot_Q53H96 [extracellular] + pmet_HMR_4780 [cytosol] → 2 H+ [cytosol] + L-1-pyrroline-3-hydroxy-5-carboxylate [cytosol] + NADPH [cytosol]
   Genes: PYCR3

122. (No2)
   5.0505e-06 prot_Q96C36 [extracellular] + pmet_HMR_4780 [cytosol] → 2 H+ [cytosol] + L-1-pyrroline-3-hydroxy-5-carboxylate [cytosol] + NADPH [cytosol]
   Genes: PYCR2

123. (No3)
   5.0505e-06 prot_P32322 [extracellular] + pmet_HMR_4780 [cytosol] → 2 H+ [cytosol] + L-1-pyrroline-3-hydroxy-5-carboxylate [cytosol] + NADPH [cytosol]
   Genes: PYCR1

124. (No2)
   pmet_HMR_4776 [cytosol] + 3.5613e-05 prot_P13674 [extracellular] → CO2 [cytosol] + succinate [cytosol] + trans-4-hydroxy-L-proline [cytosol]
   Genes: P4HA1

125. (No2)
   pmet_HMR_3833 [cytosol] + 3.7538e-06 prot_Q96C36 [extracellular] → NADP+ [cytosol] + proline [cytosol]
   Genes: PYCR2

126. (No3)
   pmet_HMR_3833 [cytosol] + 3.7538e-06 prot_P32322 [extracellular] → NADP+ [cytosol] + proline [cytosol]
   Genes: PYCR1

127. (arm)
   1-pyrroline-5-carboxylate + 2 H+ + NADH → pmet_HMR_3835  (cytosol)
   Genes: PYCR3 or PYCR2 or PYCR1

128. (No1)
   1.2742e-06 prot_Q53H96 [extracellular] + pmet_HMR_3835 [cytosol] → NAD+ [cytosol] + proline [cytosol]
   Genes: PYCR3

129. (No2)
   1.2742e-06 prot_Q96C36 [extracellular] + pmet_HMR_3835 [cytosol] → NAD+ [cytosol] + proline [cytosol]
   Genes: PYCR2

130. (No3)
   1.2742e-06 prot_P32322 [extracellular] + pmet_HMR_3835 [cytosol] → NAD+ [cytosol] + proline [cytosol]
   Genes: PYCR1

131. (No1)
   creatine [cytosol] + H+ [cytosol] + SAH [cytosol] + 7.3099e-05 prot_Q14353 [extracellular] → guanidinoacetate [cytosol] + SAM [cytosol]
   Genes: GAMT

132. (reversible) (No1)
   guanidinoacetate [cytosol] + SAM [cytosol] + 0.0034294 prot_Q14353 [extracellular] → creatine [cytosol] + H+ [cytosol] + SAH [cytosol]
   Genes: GAMT

133. (No1)
   4-aminobutyrate [cytosol] + ATP [cytosol] + histidine [cytosol] + 5.9577e-05 prot_A5YM72 [extracellular] → AMP [cytosol] + 2 H+ [cytosol] + homocarnosine [cytosol] + PPi [cytosol]
   Genes: CARNS1

134. (No1)
   H+ [cytosol] + H2O [cytosol] + homocarnosine [cytosol] + 4.4803e-06 prot_Q96KP4 [extracellular] → 4-aminobutyrate [cytosol] + histidine [cytosol]
   Genes: CNDP2

135. (No1)
   ADP [mitochondria] + creatine-phosphate [mitochondria] + H+ [mitochondria] + 5.7475e-07 prot_P12277 [extracellular] → ATP [mitochondria] + creatine [mitochondria]
   Genes: CKB

136. (reversible) (No1)
   ATP [mitochondria] + creatine [mitochondria] + 6.6613e-07 prot_P12277 [extracellular] → ADP [mitochondria] + creatine-phosphate [mitochondria] + H+ [mitochondria]
   Genes: CKB

Genes: AZIN2, ALDH4A1, OAT, ARG2, PYCR3, PYCR2, PYCR1, ALDH18A1, CA5B, AMD1, SRM, SMS, ODC1, GAMT, CARNS1, CNDP2, P4HA2, P4HA1, GOT1, GOT2, HOGA1, MTAP, SAT1, SAT2, SMOX, PAOX, DHPS, ACY1, CKB, MAOA, ALDH3A2, ALDH2, ALDH1B1, ALDH9A1, ALDH7A1

Subsystem: Arginine and proline metabolism